Transport in Saccharomyces cerevisiae (part 1 of 2)
Subsystem of Saccharomyces cerevisiae_ActSeekN--2459.900716071449-2881.031673918169 (SandraCastilloPriego/CarveFungi), a genome-scale metabolic model of Saccharomyces cerevisiae. It holds 505 reactions and 18 genes.
The model file names no subsystems; reactions are grouped by the subsystem or pathway that their identifiers have in BiGG, VMH, KEGG or MetaCyc, so a group may be only a fragment of its pathway.

1. NADH:ubiquinone oxidoreductase (1.6.5.2|1.6.5.9|1.6.5.11 )_1 (UF00799_CM)
   ubiquinone-6 [mitochondrion] + NADH(2-) [cytosol] + H+ [cytosol] => NAD(1-) [cytosol] + ubiquinol-6 [mitochondrion]
   Genes: NP_009608.1 or NP_009930.1 or NP_010315.1 or NP_013865.1 or NP_013586.1 or NP_014472.1 or NP_010198.1
   KEGG R07358

2. NAD(1-) transport_1 (UF05009_TCM)
   NAD(1-) [cytosol] + ATP(4-) [cytosol] <=> NAD(1-) [mitochondrion] + AMP(2-) [mitochondrion] + diphosphate(3-) [mitochondrion]

3. NADP(3-) transport_1 (UF05012_TCM)
   NADP(3-) [cytosol] + ATP(4-) [cytosol] <=> NADP(3-) [mitochondrion] + AMP(2-) [mitochondrion] + diphosphate(3-) [mitochondrion]

4. NAD(1-) transport_1 (UF05029_TCM)
   NADP(3-) [cytosol] <=> NADP(3-) [mitochondrion]

5. NAD(1-) transport_1 (UF05028_TCM)
   NAD(1-) [cytosol] <=> NAD(1-) [mitochondrion]

6. NAD(1-) transport_1 (UF05010_TCR)
   NAD(1-) [cytosol] + ATP(4-) [cytosol] <=> NAD(1-) [endoplasmic reticulum] + AMP(2-) [endoplasmic reticulum] + diphosphate(3-) [endoplasmic reticulum]

7. transport_1 (UF03200_TCR)
   AMP(2-) [endoplasmic reticulum] + ATP(4-) [cytosol] <=> AMP(2-) [cytosol] + ATP(4-) [endoplasmic reticulum]

8. transport_1 (UF03200_TCX)
   AMP(2-) [peroxisome] + ATP(4-) [cytosol] <=> AMP(2-) [cytosol] + ATP(4-) [peroxisome]

9. NADP(3-) transport_1 (UF05013_TCR)
   NADP(3-) [cytosol] + ATP(4-) [cytosol] <=> NADP(3-) [endoplasmic reticulum] + AMP(2-) [endoplasmic reticulum] + diphosphate(3-) [endoplasmic reticulum]

10. NADP(3-) transport_1 (UF03439_TCR)
   NADP(3-) [cytosol] <=> NADP(3-) [endoplasmic reticulum]

11. diphosphate transport_1 (UF05150_TCR)
   diphosphate(3-) [cytosol] <=> diphosphate(3-) [endoplasmic reticulum]

12. NAD(1-) transport_1 (UF05028_TCR)
   NAD(1-) [cytosol] <=> NAD(1-) [endoplasmic reticulum]

13. NAD(1-) transport_1 (UF05195_TCN)
   NAD(1-) [cytosol] <=> NAD(1-) [nucleus]

14. 1D-myo-inositol 1,4,5-trisphosphate(6-) transport_1 (UF01300_TCN)
   1D-myo-inositol 1,4,5-trisphosphate(6-) [cytosol] <=> 1D-myo-inositol 1,4,5-trisphosphate(6-) [nucleus]
   Genes: NP_010458.3

15. myo-inositol hexakisphosphate(12-) transport_1 (UF01304_TCN)
   myo-inositol hexakisphosphate(12-) [cytosol] <=> myo-inositol hexakisphosphate(12-) [nucleus]
   Genes: NP_010458.3

16. ATP maintenance (3.6.1.5|3.6.3.6)_1 (UF01847_CE), EC 3.6.3.17
   ATP(4-) [cytosol] + H2O [cytosol] => ADP(3-) [cytosol] + H+ [extracellular] + phosphate [cytosol]

17. ADP(3-) transport_1 (UF05186_TCN)
   ADP(3-) [cytosol] <=> ADP(3-) [nucleus]

18. hydrogenphosphate export_1 (UF03457_TCE)
   ATP(4-) [cytosol] + H2O [cytosol] + sphinganine(1+) [cytosol] <=> ADP(3-) [cytosol] + H+ [cytosol] + phosphate [cytosol] + sphinganine(1+) [extracellular]

19. ash 1 g export_1 (UF02549_TCE)
   ash 1 g [extracellular] => ash 1 g [cytosol]

20. butanoate transport_1 (UF02912_TCM)
   butyrate [cytosol] <=> butyrate [mitochondrion]

21. hexanoate transport_1 (UF02918_TCM)
   hexanoate [cytosol] <=> hexanoate [mitochondrion]

22. (3Z)-octenoate transport_1 (UF02933_TCM)
   (3Z)-octenoate [cytosol] <=> (3Z)-octenoate [mitochondrion]

23. (3Z)-octenoate transport_1 (UF02933_TCX)
   (3Z)-octenoate [cytosol] <=> (3Z)-octenoate [peroxisome]

24. hydrogencarbonate transport_1 (UF02956_TCN)
   hydrogencarbonate [nucleus] <=> hydrogencarbonate [cytosol]

25. decanoate transport_1 (UF02976_TCM)
   decanoate [cytosol] <=> decanoate [mitochondrion]

26. decanoate transport_1 (UF02976_TCX)
   decanoate [cytosol] <=> decanoate [peroxisome]

27. dodecanoate transport_1 (UF02977_TCM)
   dodecanoate [cytosol] <=> dodecanoate [mitochondrion]

28. dodecanoate transport_1 (UF02977_TCX)
   dodecanoate [cytosol] <=> dodecanoate [peroxisome]

29. (9Z.12Z.15Z)-alpha-linolenoyl-CoA export_1 (UF02986_TCE)
   (9Z,12Z,15Z)-alpha-linolenate [cytosol] <=> (9Z,12Z,15Z)-alpha-linolenate [extracellular]

30. stearoyl-CoA(4-) transport_1 (UF02991_TCR)
   stearoyl-CoA(4-) [cytosol] <=> stearoyl-CoA(4-) [endoplasmic reticulum]

31. malonyl-CoA transport_1 (UF02992_TCR)
   malonyl-CoA(5-) [cytosol] <=> malonyl-CoA(5-) [endoplasmic reticulum]

32. 9xi-episterol transport_1 (UF03006_TCL)
   9xi-episterol [lipid particle] <=> 9xi-episterol [cytosol]

33. 9xi-episteroll transport_1 (UF03006_TCR)
   9xi-episterol [cytosol] <=> 9xi-episterol [endoplasmic reticulum]

34. ergosterol transport_1 (UF03007_TCL)
   ergosterol [lipid particle] <=> ergosterol [cytosol]

35. ergosterol transport_1 (UF03007_TCR)
   ergosterol [cytosol] <=> ergosterol [endoplasmic reticulum]

36. Lanosterol transport_1 (UF03008_TCL)
   lanosterol [lipid particle] <=> lanosterol [cytosol]

37. lanosterol transport_1 (UF03008_TCR)
   lanosterol [cytosol] <=> lanosterol [endoplasmic reticulum]

38. fecosterol transport_1 (UF03010_TCL)
   fecosterol [lipid particle] <=> fecosterol [cytosol]

39. fecosterol export_1 (UF03010_TCE)
   fecosterol [extracellular] <=> fecosterol [cytosol]

40. fecosterol transport_1 (UF03010_TCR)
   fecosterol [cytosol] <=> fecosterol [endoplasmic reticulum]

41. zymosterol ester transport_1 (UF03011_TCL)
   zymosterol ester [lipid particle] <=> zymosterol ester [cytosol]

42. zymosterol ester transport_1 (UF03011_TCR)
   zymosterol ester [cytosol] <=> zymosterol ester [endoplasmic reticulum]

43. zymosterol ester export_1 (UF03011_TCE)
   zymosterol ester [extracellular] <=> zymosterol ester [cytosol]

44. ergosterol ester transport_1 (UF03012_TCL)
   ergosteryl ester [lipid particle] <=> ergosterol ester [cytosol]

45. ergosterol ester transport_1 (UF03012_TCR)
   ergosterol ester [cytosol] <=> ergosteryl ester [endoplasmic reticulum]

46. ergosterol ester export_1 (UF03012_TCE)
   ergosterol ester [extracellular] <=> ergosterol ester [cytosol]

47. episterol ester transport_1 (UF03013_TCL)
   episterol ester [lipid particle] <=> episterol ester [cytosol]

48. episterol ester transport_1 (UF03013_TCR)
   episterol ester [cytosol] <=> episterol ester [endoplasmic reticulum]

49. episterol ester export_1 (UF03013_TCE)
   episterol ester [extracellular] <=> episterol ester [cytosol]

50. fecosterol ester transport_1 (UF03014_TCL)
   fecosterol ester [lipid particle] <=> fecosterol ester [cytosol]

51. fecosterol ester transport_1 (UF03014_TCR)
   fecosterol ester [cytosol] <=> fecosterol ester [endoplasmic reticulum]

52. fecosterol ester export_1 (UF03014_TCE)
   fecosterol ester [extracellular] <=> fecosterol ester [cytosol]

53. lanosterol ester transport_1 (UF03015_TCL)
   lanosteryl ester [lipid particle] <=> lanosterol ester [cytosol]

54. lanosterol ester transport_1 (UF03015_TCR)
   lanosterol ester [cytosol] <=> lanosteryl ester [endoplasmic reticulum]

55. lanosterol ester export_1 (UF03015_TCE)
   lanosterol ester [extracellular] <=> lanosterol ester [cytosol]

56. ferricytochrome c transport_1 (UF03019_TCM)
   ferricytochrome c [cytosol] <=> ferricytochrome c [mitochondrion]

57. ferrocytochrome c transport_1 (UF03021_TCM)
   ferrocytochrome c [cytosol] <=> ferrocytochrome c [mitochondrion]

58. octanoate transport_1 (UF03028_TCX)
   octanoate [cytosol] <=> octanoate [peroxisome]

59. D-Mannose Inositol Phosphate export_1 (UF03039_TCE)
   D-mannose inositol phosphate 1 [cytosol] <=> D-mannose inositol phosphate 1 [extracellular]

60. 4-Trimethylammoniobutanoate transport_1 (UF03049_TCX)
   4-(trimethylammonio)butanoate [cytosol] <=> 4-(trimethylammonio)butanoate [peroxisome]

61. Chitosan export_1 (UF03052_TCE)
   chitosan [cytosol] <=> chitosan [extracellular]

62. glutathione transport_1 (UF03053_TCM)
   oxidized glutathione [cytosol] + 2 reduced glutathione [mitochondrion] <=> oxidized glutathione [mitochondrion] + 2 reduced glutathione [cytosol]

63. Reduced glutathione transport_1 (UF03309_TCX)
   reduced glutathione [peroxisome] <=> reduced glutathione [cytosol]

64. fatty acid transport_1 (UF03061_TCL)
   fatty acid [lipid particle] <=> fatty acid [cytosol]

65. fatti acid transport_1 (UF05142_TCR)
   fatty acid [cytosol] <=> fatty acid [endoplasmic reticulum]

66. acyl-CoA transport_1 (UF03062_TCR)
   acyl-CoA [cytosol] <=> acyl-CoA [endoplasmic reticulum]

67. oxaloacetate(2-) transport_1 (UF03065_TCX)
   oxaloacetate(2-) [cytosol] <=> oxaloacetate(2-) [peroxisome]

68. (S)-malate-oxaloacetate transport_1 (UF03354_TCX)
   (S)-malate [peroxisome] + oxaloacetate(2-) [cytosol] <=> (S)-malate [cytosol] + oxaloacetate(2-) [peroxisome]

69. 2-oxoglutarate(2-)/(S)-malate(2-) transport_1 (UF03172_TCM)
   2-oxoglutarate [mitochondrion] + (S)-malate [cytosol] => 2-oxoglutarate [cytosol] + (S)-malate [mitochondrion]

70. 2-oxoglutarate(2-)/2-oxoadipate(2-) transport_1 (UF03116_TCM)
   2-oxoadipate(2-) [mitochondrion] + 2-oxoglutarate [cytosol] <=> 2-oxoadipate(2-) [cytosol] + 2-oxoglutarate [mitochondrion]

71. 2-oxoglutarate(2-)/3-oxoadipate(2-) transport_1 (UF03134_TCM)
   3-oxoadipate(2-) [mitochondrion] + 2-oxoglutarate [cytosol] <=> 3-oxoadipate(2-) [cytosol] + 2-oxoglutarate [mitochondrion]

72. 2-oxoglutarate(2-) export_1 (UF03173_TCE)
   2-oxoglutarate [extracellular] + H+ [extracellular] <=> 2-oxoglutarate [cytosol] + H+ [cytosol]

73. (S)-malate(2-) transport_1 (UF03242_TCM)
   (S)-malate [cytosol] + succinate(2-) [mitochondrion] => (S)-malate [mitochondrion] + succinate(2-) [cytosol]

74. succinate(2-) transport_1 (UF03465_TCM)
   phosphate [mitochondrion] + succinate(2-) [cytosol] => phosphate [cytosol] + succinate(2-) [mitochondrion]

75. succinate(2-) transport_1 (UF04690_TCN)
   2 H+ [cytosol] + succinate(2-) [cytosol] <=> 2 H+ [nucleus] + succinate(2-) [nucleus]

76. succinate(2-) transport_1 (UF04699_TCN)
   succinate(2-) [cytosol] <=> succinate(2-) [nucleus]

77. succinate(2-) export_1 (UF03464_TCE)
   2 H+ [extracellular] + succinate(2-) [extracellular] <=> 2 H+ [cytosol] + succinate(2-) [cytosol]

78. (S)-malate export_1 (UF03510_TCE)
   (S)-malate [cytosol] <=> (S)-malate [extracellular]

79. 10-formyltetrahydrofolate(2-) transport_1 (UF03102_TCM)
   10-formyltetrahydrofolate(2-) [mitochondrion] <=> 10-formyltetrahydrofolate(2-) [cytosol]

80. meso-butane-2.3-diol export_1 (UF03104_TCE)
   meso-butane-2,3-diol [cytosol] <=> meso-butane-2,3-diol [extracellular]

81. 2-dehydropantoate transport_1 (UF03106_TCM)
   2-dehydropantoate [cytosol] <=> 2-dehydropantoate [mitochondrion]

82. 2-methylbutyl acetate export_1 (UF03109_TCE)
   2-methylbutyl acetate [cytosol] <=> 2-methylbutyl acetate [extracellular]

83. 2-Oxobutanoate transport_1 (UF03114_TCM)
   2-oxobutanoate [cytosol] <=> 2-oxobutanoate [mitochondrion]

84. 2-Phenylethanol export_1 (UF03117_TCE)
   2-phenylethanol [cytosol] <=> 2-phenylethanol [extracellular]

85. 3-Carboxy-3-hydroxy-4-methylpentanoate transport_1 (UF03123_TCM)
   3-carboxy-3-hydroxy-4-methylpentanoate [cytosol] + H+ [cytosol] <=> 3-Carboxy-3-hydroxy-4-methylpentanoate [mitochondrion] + H+ [mitochondrion]

86. 3-Methylbutanoate export_1 (UF03128_TCE)
   3-methylbutanoate [cytosol] + H+ [cytosol] <=> 3-methylbutanoate [extracellular] + H+ [extracellular]

87. 4-Methyl-2-oxopentanoate transport_1 (UF03145_TCM)
   4-methyl-2-oxopentanoate [cytosol] <=> 4-methyl-2-oxopentanoate [mitochondrion]

88. 5-amino-4-oxopentanoate transport_1 (UF03147_TCM)
   5-amino-4-oxopentanoate [cytosol] <=> 5-amino-4-oxopentanoate [mitochondrion]

89. Acetaldehyde transport_1 (UF03155_TCM)
   acetaldehyde [mitochondrion] <=> acetaldehyde [cytosol]

90. Acetaldehyde export_1 (UF03155_TCE)
   acetaldehyde [cytosol] <=> acetaldehyde [extracellular]

91. ethyl acetate export_1 (UF03156_TCE)
   ethyl acetate [cytosol] <=> ethyl acetate [extracellular]

92. holo-[acp] transport_1 (UF03159_TCM)
   holo-[acp] [mitochondrion] <=> holo-[acp] [cytosol]

93. S-adenosyl-L-homocysteine zwitterion transport_1 (UF03170_TCM)
   S-adenosyl-L-homocysteine zwitterion [cytosol] <=> S-adenosyl-L-homocysteine zwitterion [mitochondrion]

94. L-alanine zwitterion transport_1 (UF03176_TCM)
   L-alanine zwitterion [cytosol] <=> L-alanine zwitterion [mitochondrion]

95. arbutin export_1 (UF03194_TCE)
   arbutin [extracellular] <=> arbutin [cytosol]

96. betaine aldehyde export_1 (UF03202_TCE)
   betaine aldehyde [extracellular] <=> betaine aldehyde [cytosol]

97. (R.R)-butane-2.3-diol export_1 (UF03204_TCE)
   (R,R)-butane-2,3-diol [cytosol] <=> (R,R)-butane-2,3-diol [extracellular]

98. biotin export_1 (UF03205_TCE)
   biotinate [extracellular] + H+ [extracellular] <=> biotinate [cytosol] + H+ [cytosol]

99. biotin transport_1 (UF02997_TCM)
   biotinate [cytosol] <=> biotinate [mitochondrion]

100. carbon dioxide export_1 (UF03227_TCE)
   CO2 [extracellular] <=> CO2 [cytosol]

101. carbon dioxide transport_1 (UF03227_TCM)
   CO2 [cytosol] <=> CO2 [mitochondrion]

102. carbon dioxide transport_1 (UF03227_TCN)
   CO2 [nucleus] <=> CO2 [cytosol]

103. carbon dioxide transport_1 (UF03227_TCR)
   CO2 [cytosol] <=> CO2 [endoplasmic reticulum]

104. coenzyme A(4-) transport_1 (UF03228_TCR)
   coenzyme A(4-) [cytosol] <=> coenzyme A(4-) [endoplasmic reticulum]

105. erythritol export_1 (UF03260_TCE)
   erythritol [cytosol] <=> erythritol [extracellular]

106. hexanoyl-[acp] transport_1 (UF03265_TCM)
   hexanoyl-[acp] [mitochondrion] => hexanoyl-[acp] [cytosol]

107. iron(2+) export_1 (UF03267_TCE)
   iron(2+) [extracellular] + 2 H+ [extracellular] <=> iron(2+) [cytosol] + 2 H+ [cytosol]

108. iron(2+) transport_1 (UF03268_TCM)
   iron(2+) [cytosol] <=> iron(2+) [mitochondrion]

109. Formate transport_1 (UF03271_TCM)
   formate [mitochondrion] <=> formate [cytosol]

110. Formate transport_1 (UF03271_TCR)
   formate [cytosol] <=> formate [endoplasmic reticulum]

111. 2-trans.6-trans-farnesyl diphosphate(3-) transport_1 (UF03273_TCR)
   2-trans,6-trans-farnesyl diphosphate(3-) [cytosol] <=> 2-trans,6-trans-farnesyl diphosphate(3-) [endoplasmic reticulum]

112. Galactitol export_1 (UF03282_TCE)
   galactitol [extracellular] + H+ [extracellular] <=> galactitol [cytosol] + H+ [cytosol]

113. Glycolaldehyde export_1 (UF03286_TCE)
   glycolaldehyde [extracellular] <=> glycolaldehyde [cytosol]

114. D-glucose export_1 (UF03288_TCE)
   alpha-D-glucose [extracellular] <=> alpha-D-glucose [cytosol]

115. alpha-D-glucose transport_1 (UF05129_TCR)
   alpha-D-glucose [endoplasmic reticulum] <=> alpha-D-glucose [cytosol]

116. Glyoxylate transport_1 (UF03295_TCM)
   glyoxylate [cytosol] <=> glyoxylate [mitochondrion]

117. Glyoxylate transport_1 (UF03295_TCX)
   glyoxylate [cytosol] <=> glyoxylate [peroxisome]

118. D-glycerate export_1 (UF03300_TCE)
   D-glycerate [cytosol] <=> D-glycerate [extracellular]

119. Glycerol transport_1 (UF03302_TCM)
   glycerol [cytosol] => glycerol [mitochondrion]

120. water export_1 (UF03314_TCE)
   H2O [extracellular] <=> H2O [cytosol]

121. water transport_1 (UF03314_TCL)
   H2O [lipid particle] <=> H2O [cytosol]

122. water transport_1 (UF03314_TCM)
   H2O [cytosol] <=> H2O [mitochondrion]

123. water transport_1 (UF03314_TCN)
   H2O [nucleus] <=> H2O [cytosol]

124. water transport_1 (UF03314_TCR)
   H2O [cytosol] <=> H2O [endoplasmic reticulum]

125. water transport_1 (UF03314_TCX)
   H2O [peroxisome] <=> H2O [cytosol]

126. (2R)-homocitrate(3-) transport_1 (UF03316_TCM)
   (2R)-homocitrate(3-) [cytosol] => (2R)-homocitrate(3-) [mitochondrion]

127. hexanoate export_1 (UF03317_TCE)
   H+ [cytosol] + hexanoate [cytosol] <=> H+ [extracellular] + hexanoate [extracellular]

128. (4-Hydroxyphenyl)acetate export_1 (UF03324_TCE)
   (4-hydroxyphenyl)acetate [cytosol] + H+ [cytosol] <=> (4-hydroxyphenyl)acetate [extracellular] + H+ [extracellular]

129. isoamylol export_1 (UF03330_TCE)
   isoamylol [cytosol] <=> isoamylol [extracellular]

130. L-isoleucine zwitterion transport_1 (UF03339_TCM)
   L-isoleucine zwitterion [mitochondrion] + H+ [cytosol] => L-isoleucine zwitterion [cytosol] + H+ [mitochondrion]

131. L-isoleucine zwitterion export_1 (UF03338_TCE)
   L-isoleucine zwitterion [extracellular] + H+ [extracellular] <=> H+ [cytosol] + L-isoleucine zwitterion [cytosol]

132. Indole-3-acetate export_1 (UF03340_TCE)
   H+ [cytosol] + indole-3-acetate [cytosol] <=> H+ [extracellular] + indole-3-acetate [extracellular]

133. Inosine export_1 (UF03343_TCE)
   H+ [extracellular] + inosine [extracellular] <=> H+ [cytosol] + inosine [cytosol]

134. isopentenyl diphosphate(3-) transport_1 (UF03345_TCM)
   isopentenyl diphosphate [cytosol] <=> isopentenyl diphosphate [mitochondrion]

135. kynurenate export_1 (UF03347_TCE)
   kynurenate [extracellular] <=> kynurenate [cytosol]

136. L-leucine zwitterion transport_1 (UF03351_TCM)
   L-leucine zwitterion [mitochondrion] + H+ [mitochondrion] => L-leucine zwitterion [cytosol] + H+ [cytosol]

137. L-leucine zwitterion export_1 (UF03350_TCE)
   L-leucine zwitterion [extracellular] + H+ [extracellular] <=> H+ [cytosol] + L-leucine zwitterion [cytosol]

138. (S)-lactate export_1 (UF03352_TCE)
   H+ [extracellular] + (S)-lactate [extracellular] <=> H+ [cytosol] + (S)-lactate [cytosol]

139. (S)-lactate transport_1 (UF02967_TCM)
   (S)-lactate [cytosol] <=> (S)-lactate [mitochondrion]

140. (S)-lactate transport_1 (UF02967_TCX)
   (S)-lactate [cytosol] <=> (S)-lactate [peroxisome]

141. 2-methylbutyrate export_1 (UF03372_TCE)
   2-methylbutyrate [cytosol] + H+ [cytosol] <=> 2-methylbutyrate [extracellular] + H+ [extracellular]

142. Ammonium export_1 (UF03376_TCE)
   ammonium [extracellular] <=> ammonium [cytosol]

143. Ammonium transport_1 (UF03376_TCM)
   ammonium [cytosol] <=> ammonium [mitochondrion]

144. Ammonium transport_1 (UF03376_TCX)
   ammonium [cytosol] <=> ammonium [peroxisome]

145. dioxygen export_1 (UF03382_TCE)
   dioxygen [extracellular] <=> dioxygen [cytosol]

146. dioxygen transport_1 (UF03382_TCM)
   dioxygen [cytosol] <=> dioxygen [mitochondrion]

147. dioxygen transport_1 (UF03382_TCR)
   dioxygen [cytosol] <=> dioxygen [endoplasmic reticulum]

148. methylsterol monooxygenase (1.14.18.9)_1 (UF00426_CR)
   4alpha-hydroxymethyl-5alpha-cholesta-8,24-dien-3beta-ol [endoplasmic reticulum] + 2 ferrocytochrome b5 [cytosol] + 2 H+ [endoplasmic reticulum] + dioxygen [endoplasmic reticulum] => 4alpha-formyl-5alpha-cholesta-8,24-dien-3beta-ol [endoplasmic reticulum] + 2 ferricytochrome b5 [cytosol] + 2 H2O [endoplasmic reticulum]
   Genes: NP_010583.1

149. methylsterol monooxygenase (1.14.18.9)_1 (UF00430_CR)
   4alpha-formyl-5alpha-cholesta-8,24-dien-3beta-ol [endoplasmic reticulum] + 2 ferrocytochrome b5 [cytosol] + H+ [endoplasmic reticulum] + dioxygen [endoplasmic reticulum] => 2 ferricytochrome b5 [cytosol] + H2O [endoplasmic reticulum] + 4alpha-carboxy-5alpha-cholesta-8,24-dien-3beta-ol [endoplasmic reticulum]
   Genes: NP_010583.1

150. ferricytochrome b5 transport_1 (UF04862_TCM)
   ferricytochrome b5 [cytosol] <=> ferricytochrome b5 [mitochondrion]

151. ferricytochrome b5 transport_1 (UF04862_TCR)
   ferricytochrome b5 [cytosol] <=> ferricytochrome b5 [endoplasmic reticulum]

152. methylsterol monooxygenase (1.14.18.9)_1 (UF00427_CR)
   4alpha-methylzymosterol [endoplasmic reticulum] + 2 ferrocytochrome b5 [cytosol] + 2 H+ [endoplasmic reticulum] + dioxygen [endoplasmic reticulum] => 4alpha-hydroxymethyl-5alpha-cholesta-8,24-dien-3beta-ol [endoplasmic reticulum] + 2 ferricytochrome b5 [cytosol] + H2O [endoplasmic reticulum]
   Genes: NP_010583.1

153. methylsterol monooxygenase (1.14.18.9)_1 (UF00429_CR)
   4alpha-formyl-4beta-methyl-5alpha-cholesta-8,24-dien-3beta-ol [endoplasmic reticulum] + 2 ferrocytochrome b5 [cytosol] + H+ [endoplasmic reticulum] + dioxygen [endoplasmic reticulum] => 4beta-methylzymosterol-4alpha-carboxylate [endoplasmic reticulum] + 2 ferricytochrome b5 [cytosol] + H2O [endoplasmic reticulum]
   Genes: NP_010583.1

154. methylsterol monooxygenase (1.14.18.9)_1 (UF00431_CR)
   4alpha-hydroxymethyl-4beta-methyl-5alpha-cholesta-8,24-dien-3beta-ol [endoplasmic reticulum] + 2 ferrocytochrome b5 [cytosol] + 2 H+ [endoplasmic reticulum] + dioxygen [endoplasmic reticulum] => 4alpha-formyl-4beta-methyl-5alpha-cholesta-8,24-dien-3beta-ol [endoplasmic reticulum] + 2 ferricytochrome b5 [cytosol] + 2 H2O [endoplasmic reticulum]
   Genes: NP_010583.1

155. dioxygen transport_1 (UF03382_TCX)
   dioxygen [cytosol] <=> dioxygen [peroxisome]

156. 5-oxo-L-prolinate export_1 (UF03385_TCE)
   5-oxo-L-prolinate [cytosol] <=> 5-oxo-L-prolinate [extracellular]

157. L-ornithinium(1+) transport_1 (UF03387_TCM)
   H+ [cytosol] + L-ornithinium(1+) [mitochondrion] <=> H+ [mitochondrion] + L-ornithinium(1+) [cytosol]

158. L-ornithinium(1+) export_1 (UF03387_TCE)
   H+ [extracellular] + L-ornithinium(1+) [extracellular] <=> H+ [cytosol] + L-ornithinium(1+) [cytosol]

159. phenylacetate export_1 (UF03391_TCE)
   H+ [cytosol] + phenylacetate [cytosol] <=> H+ [extracellular] + phenylacetate [extracellular]

160. phosphatidate(2-) transport_1 (UF03396_TCM)
   phosphatidate [cytosol] <=> phosphatidate [mitochondrion]

161. tetrahydropteroyltri-L-glutamate(4-) transport_1 (UF03401_TCE)
   tetrahydropteroyltri-L-glutamate(4-) [cytosol] <=> tetrahydropteroyltri-L-glutamate(4-) [extracellular]

162. all-trans-pentaprenyl diphosphate(3-) transport_1 (UF03405_TCM)
   all-trans-pentaprenyl diphosphate(3-) [cytosol] <=> all-trans-pentaprenyl diphosphate(3-) [mitochondrion]

163. phosphatidylethanolamine zwitterion transport_1 (UF03407_TCM)
   phosphatidylethanolamine zwitterion [cytosol] <=> phosphatidylethanolamine zwitterion [mitochondrion]

164. hydrogenphosphate export_1 (UF03416_TCE)
   H+ [extracellular] + phosphate [extracellular] <=> H+ [cytosol] + phosphate [cytosol]

165. hydrogenphosphate transport_1 (UF03416_TCM)
   H+ [cytosol] + phosphate [cytosol] <=> H+ [mitochondrion] + phosphate [mitochondrion]

166. hydrogenphosphate transport_1 (UF03416_TCR)
   H+ [cytosol] + phosphate [cytosol] <=> H+ [endoplasmic reticulum] + phosphate [endoplasmic reticulum]

167. protoporphyrinogen(2-) transport_1 (UF03422_TCM)
   protoporphyrinogen(2-) [cytosol] <=> protoporphyrinogen(2-) [mitochondrion]

168. L-proline zwitterion transport_1 (UF03424_TCM)
   L-proline zwitterion [cytosol] + H+ [cytosol] <=> L-proline zwitterion [mitochondrion] + H+ [mitochondrion]

169. 3-sn-phosphatidyl-L-serine(1-) transport_1 (UF03425_TCM)
   H+ [cytosol] + 3-sn-phosphatidyl-L-serine(1-) [cytosol] <=> H+ [mitochondrion] + 3-sn-phosphatidyl-L-serine(1-) [mitochondrion]

170. Pyruvate transport_1 (UF03432_TCM)
   H+ [cytosol] + pyruvate [cytosol] <=> H+ [mitochondrion] + pyruvate [mitochondrion]

171. Pyruvate transport_1 (UF03432_TCX)
   H+ [cytosol] + pyruvate [cytosol] <=> H+ [peroxisome] + pyruvate [peroxisome]

172. NADPH(4-) transport_1 (UF03441_TCR)
   NADPH(4-) [cytosol] <=> NADPH(4-) [endoplasmic reticulum]

173. D-Ribose export_1 (UF03446_TCE)
   D-ribose [extracellular] <=> D-ribose [cytosol]

174. N-Ribosylnicotinamide export_1 (UF03448_TCE)
   N-ribosylnicotinamide [extracellular] <=> N-ribosylnicotinamide [cytosol]

175. D-sorbitol export_1 (UF03452_TCE)
   H+ [extracellular] + D-sorbitol [extracellular] <=> H+ [cytosol] + D-sorbitol [cytosol]

176. Sulfate export_1 (UF03456_TCE)
   sulfate [extracellular] <=> sulfate [cytosol]

177. sulfate transport_1 (UF05178_TCX)
   sulfate [cytosol] <=> sulfate [peroxisome]

178. Sucrose export_1 (UF03467_TCE)
   H+ [extracellular] + sucrose [extracellular] <=> H+ [cytosol] + sucrose [cytosol]

179. hydrogen export_1 (UF03474_TCE)
   H+ [cytosol] <=> H+ [extracellular]

180. hydrogen transport_1 (UF03474_TCN)
   H+ [nucleus] <=> H+ [cytosol]

181. hydrogen transport_1 (UF03474_TCR)
   H+ [cytosol] <=> H+ [endoplasmic reticulum]

182. hydrogen transport_1 (UF03474_TCX)
   H+ [cytosol] <=> H+ [peroxisome]

183. (6S)-5.6.7.8-tetrahydrofolate(2-) transport_1 (UF03475_TCM)
   (6S)-5,6,7,8-tetrahydrofolate [cytosol] <=> (6S)-5,6,7,8-tetrahydrofolate [mitochondrion]

184. UTP(4-) transport_1 (UF03494_TCM)
   2 H+ [cytosol] + UMP(2-) [mitochondrion] + UTP(4-) [cytosol] <=> 2 H+ [mitochondrion] + UMP(2-) [cytosol] + UTP(4-) [mitochondrion]

185. UMP(2-) transport_1 (UF05148_TCR)
   UMP(2-) [endoplasmic reticulum] <=> UMP(2-) [cytosol]

186. UMP(2-) export_1 (UF03489_TCE)
   H+ [extracellular] + UMP(2-) [extracellular] <=> H+ [cytosol] + UMP(2-) [cytosol]

187. L-valine zwitterion transport_1 (UF03496_TCM)
   L-valine zwitterion [cytosol] + H+ [cytosol] <=> L-valine zwitterion [mitochondrion] + H+ [mitochondrion]

188. Xanthosine export_1 (UF03502_TCE)
   H+ [extracellular] + xanthosine [extracellular] <=> H+ [cytosol] + xanthosine [cytosol]

189. zymosterol transport_1 (UF03507_TCL)
   zymosterol [lipid particle] <=> zymosterol [cytosol]

190. zymosterol transport_1 (UF03507_TCR)
   zymosterol [endoplasmic reticulum] <=> zymosterol [cytosol]

191. 2-Deoxy-D-ribose 5-phosphate export_1 (UF03508_TCE)
   2-deoxy-D-ribose 5-phosphate [cytosol] <=> 2-deoxy-D-ribose 5-phosphate [extracellular]

192. 2-phosphonato-D-glycerate(3-) export_1 (UF03511_TCE)
   2-phosphonato-D-glycerate(3-) [cytosol] <=> 2-phosphonato-D-glycerate(3-) [extracellular]

193. 6-phosphonatooxy-D-gluconate export_1 (UF03517_TCE)
   6-phosphonatooxy-D-gluconate [cytosol] <=> 6-phosphonatooxy-D-gluconate [extracellular]

194. diphosphate(3-) transport_1 (UF03526_TCX)
   diphosphate(3-) [peroxisome] <=> diphosphate(3-) [cytosol]

195. diphosphate(3-) export_1 (UF03526_TCE)
   diphosphate(3-) [cytosol] <=> diphosphate(3-) [extracellular]

196. diphosphate(3-) transport_1 (UF05196_TCN)
   diphosphate(3-) [cytosol] <=> diphosphate(3-) [nucleus]

197. hexadecanal export_1 (UF03528_TCE)
   hexadecanal [cytosol] <=> hexadecanal [extracellular]

198. N-acetyl-L-glutamate(2-) transport_1 (UF03533_TCM)
   N-acetyl-L-glutamate(2-) [mitochondrion] => N-acetyl-L-glutamate(2-) [cytosol]

199. N-acetyl-L-glutamate(2-) export_1 (UF03533_TCE)
   N-acetyl-L-glutamate(2-) [cytosol] => N-acetyl-L-glutamate(2-) [extracellular]

200. cholesterol ester transport_1 (UF03567_TCL)
   cholesterol ester [lipid particle] <=> cholesterol ester [cytosol]

201. Cholesterol ester export_1 (UF03214_TCE)
   cholesterol ester [cytosol] <=> cholesterol ester [extracellular]

202. cholesterol transport_1 (UF03568_TCL)
   cholesterol [lipid particle] <=> cholesterol [cytosol]

203. Cholesterol export_1 (UF03215_TCE)
   cholesterol [cytosol] <=> cholesterol [extracellular]

204. Cholesterol transport_1 (UF03215_TCR)
   cholesterol [cytosol] <=> cholesterol [endoplasmic reticulum]

205. L-threonylcarbamoyl adenylate export_1 (UF04033_TCE)
   L-threonylcarbamoyl adenylate [cytosol] <=> L-threonylcarbamoyl adenylate [extracellular]

206. L-methionine (R)-S-oxide export_1 (UF04071_TCE)
   L-methionine (R)-S-oxide [cytosol] <=> L-methionine (R)-S-oxide [extracellular]

207. cyanamide export_1 (UF04216_TCE)
   cyanamide [cytosol] <=> cyanamide [extracellular]

208. molybdopterin export_1 (UF04335_TCE)
   molybdopterin [cytosol] <=> molybdopterin [extracellular]

209. hexadecenal export_1 (UF04401_TCE)
   hexadecenal [cytosol] <=> hexadecenal [extracellular]

210. FAD(3-) export_1 (UF04408_TCE)
   FAD(3-) [cytosol] <=> FAD(3-) [extracellular]

211. all-trans-octaprenyl diphosphate(3-) export_1 (UF04412_TCE)
   all-trans-octaprenyl diphosphate(3-) [cytosol] <=> all-trans-octaprenyl diphosphate(3-) [extracellular]

212. carbon monoxide export_1 (UF04432_TCE)
   carbon monoxide [cytosol] <=> carbon monoxide [extracellular]

213. transport of acetate_1 (UF04447_TMC)
   acetate [mitochondrion] <=> acetate [cytosol]

214. acetate transport_1 (UF04928_TCN)
   acetate [cytosol] <=> acetate [nucleus]

215. Acetate export_1 (UF03160_TCE)
   acetate [cytosol] <=> acetate [extracellular]

216. N-acetyl-L-glutamate 5-semialdehyde transport_1 (UF04537_TCM)
   N-acetyl-L-glutamate 5-semialdehyde [cytosol] <=> N-acetyl-L-glutamate 5-semialdehyde [mitochondrion]

217. ergosteryl 3-beta-D-glucoside export_1 (UF04586_TCE)
   ergosteryl 3-beta-D-glucoside [cytosol] <=> ergosteryl 3-beta-D-glucoside [extracellular]

218. N-acetyl-D-phenylalanine export_1 (UF04610_TCE)
   N-acetyl-D-phenylalanine [cytosol] <=> N-acetyl-D-phenylalanine [extracellular]

219. cardiolipin SLIME rxn_1 (UF04682_C)
   cardiolipin(2-) [mitochondrion] => 1.3519 cardiolipin backbone [cytosol] + 1.02169 chain [cytosol]

220. Decenoyl-CoA trasnport_1 (UF04693_TXC)
   3Z-decenoic acid [peroxisome] <=> 3Z-decenoic acid [cytosol]
   Genes: NP_010931.3 or NP_012257.1 or NP_013974.1 or NP_014962.3 or NP_014724.1 or NP_013015.1

221. (3E)-dodecenoyl-CoA trasnport_1 (UF04694_TXC)
   (E)-3-dodecenoic acid [peroxisome] <=> (E)-3-dodecenoic acid [cytosol]
   Genes: NP_010931.3 or NP_012257.1 or NP_013974.1 or NP_014962.3 or NP_014724.1 or NP_013015.1

222. palmitate transport_1 (UF04712_TCR)
   palmitate [cytosol] <=> palmitate [endoplasmic reticulum]

223. 3-dehydrosphinganinium(1+) transport_1 (UF04714_TCR)
   3-dehydrosphinganinium(1+) [cytosol] <=> 3-dehydrosphinganinium(1+) [endoplasmic reticulum]

224. 7-dehydrodesmosterol transport_1 (UF04716_TCR)
   7-dehydrodesmosterol [cytosol] <=> 7-dehydrodesmosterol [endoplasmic reticulum]

225. UDP-D-glucose(2-) transport_1 (UF04734_TCR)
   UDP-D-glucose(2-) [cytosol] <=> UDP-D-glucose(2-) [endoplasmic reticulum]

226. GDP-alpha-D-mannose(2-) transport_1 (UF04735_TCR)
   GDP-alpha-D-mannose(2-) [cytosol] <=> GDP-alpha-D-mannose(2-) [endoplasmic reticulum]

227. sn-glycerol 3-phosphate(2-) transport_1 (UF04752_TCR)
   sn-glycerol 3-phosphate(2-) [cytosol] <=> sn-glycerol 3-phosphate(2-) [endoplasmic reticulum]

228. methylglyoxal transport_1 (UF04760_TCX)
   methylglyoxal [cytosol] <=> methylglyoxal [peroxisome]

229. cyclic pyranopterin phosphate transport_1 (UF04772_TCM)
   cyclic pyranopterin phosphate [cytosol] <=> cyclic pyranopterin phosphate [mitochondrion]

230. N-acetyl-D-glucosamine transport_1 (UF04813_TCL)
   N-acetyl-D-glucosamine [cytosol] <=> N-acetyl-D-glucosamine [lipid particle]

231. 4-trimethylammoniobutanal transport_1 (UF04845_TCX)
   4-trimethylammoniobutanal [cytosol] <=> 4-trimethylammoniobutanal [peroxisome]

232. ferrocytochrome b5 transport_1 (UF04861_TCM)
   ferrocytochrome b5 [cytosol] <=> ferrocytochrome b5 [mitochondrion]

233. ferrocytochrome b5 transport_1 (UF04861_TCR)
   ferrocytochrome b5 [cytosol] <=> ferrocytochrome b5 [endoplasmic reticulum]

234. tridecanoyl-CoA transport_1 (UF04885_TCR)
   tridecanoyl-CoA [cytosol] <=> tridecanoyl-CoA [endoplasmic reticulum]

235. tridecanoate transport_1 (UF04886_TCR)
   tridecanoate [cytosol] <=> tridecanoate [endoplasmic reticulum]

236. 1D-myo-Inositol 1,3,4,5,6-pentakisphosphate transport_1 (UF04936_TCN)
   1D-myo-Inositol 1,3,4,5,6-pentakisphosphate [cytosol] <=> 1D-myo-Inositol 1,3,4,5,6-pentakisphosphate [nucleus]

237. 1,5-bisdiphosphoinositol-1D-myo-inositol (1,2,3,6)tetrakisphosphate(14-) transport_1 (UF04944_TCN)
   1,5-bisdiphosphoinositol-1D-myo-inositol (1,2,3,6)tetrakisphosphate(14-) [cytosol] <=> 1,5-bisdiphosphoinositol-1D-myo-inositol (1,2,3,6)tetrakisphosphate(14-) [nucleus]

238. 5,6-bisdiphosphoinositol-1D-myoinositol (1,2,3,4)tetrakisphosphate(14-) transport_1 (UF04945_TCN)
   5,6-bisdiphosphoinositol-1D-myoinositol (1,2,3,4)tetrakisphosphate(14-) [cytosol] <=> 5,6-bisdiphosphoinositol-1D-myoinositol (1,2,3,4)tetrakisphosphate(14-) [nucleus]

239. L-kynurenine transport_1 (UF04964_TCM)
   L-kynurenine [cytosol] <=> L-kynurenine [mitochondrion]

240. 3-hydroxy-L-kynurenine transport_1 (UF04965_TCM)
   3-hydroxy-L-kynurenine [cytosol] <=> 3-hydroxy-L-kynurenine [mitochondrion]

241. (4-hydroxyphenyl)acetaldehyde transport_1 (UF04975_TCM)
   (4-hydroxyphenyl)acetaldehyde [cytosol] <=> (4-hydroxyphenyl)acetaldehyde [mitochondrion]

242. (4-hydroxyphenyl)acetate transport_1 (UF04976_TCM)
   (4-hydroxyphenyl)acetate [cytosol] <=> (4-hydroxyphenyl)acetate [mitochondrion]

243. phenylacetaldehyde transport_1 (UF04986_TCM)
   phenylacetaldehyde [cytosol] <=> phenylacetaldehyde [mitochondrion]

244. phenylacetate transport_1 (UF04987_TCM)
   phenylacetate [cytosol] <=> phenylacetate [mitochondrion]

245. CDP-choline(1-) transport_1 (UF04991_TCN)
   CDP-choline(1-) [cytosol] <=> CDP-choline(1-) [nucleus]

246. ammonioacetone transport_1 (UF05008_TCX)
   ammonioacetone [cytosol] <=> ammonioacetone [peroxisome]

247. L-gamma-glutamyl phosphate(2-) transport_1 (UF05017_TCM)
   L-gamma-glutamyl phosphate(2-) [cytosol] <=> L-gamma-glutamyl phosphate(2-) [mitochondrion]

248. L-saccharopinate transport_1 (UF05026_TCX)
   L-saccharopinate [cytosol] <=> L-saccharopinate [peroxisome]

249. L-cysteine zwitterion transport_1 (UF05034_TCM)
   L-cysteine zwitterion [cytosol] + H+ [cytosol] <=> L-cysteine zwitterion [mitochondrion] + H+ [mitochondrion]

250. L-phenylalanine zwitterion transport_1 (UF05038_TCM)
   L-phenylalanine zwitterion [mitochondrion] + H+ [mitochondrion] => L-phenylalanine zwitterion [cytosol] + H+ [cytosol]